A KEGG organism pathway
Organism: Bacillus thuringiensis HD1011 (Prokaryotes > Bacteria > Bacilli > Bacillus)
Derived from the reference map by orthology, which does not show that the pathway is active here.

[Reactions]
- UDP-glucose => UDP-glucuronate. UDP-glucose + H2O + 2 NAD+ <=> UDP-glucuronate + 2 NADH + 2 H+ (R00286, EC 1.1.1.22). Catalysed by UDPglucose 6-dehydrogenase: ywqF (BF38_927), ywqF (BF38_995).
- L-Galactose => L-Galactono-1,4-lactone. L-Galactose + NAD+ <=> L-Galactono-1,4-lactone + NADH + H+ (R07675, EC 1.1.1.122). Catalysed by D-threo-aldose 1-dehydrogenase: BF38_4571.
- D-Glucuronolactone <=> D-Glucarate. D-Glucuronolactone + NAD+ + 2 H2O <=> D-Glucarate + NADH + H+ (R02957, EC 1.2.1.3). Catalysed by aldehyde dehydrogenase (NAD+): BF38_2505, BF38_3999, BF38_4728.
- 2,5-Dioxopentanoate <=> 2-Oxoglutarate. 2,5-Dioxopentanoate + NADP+ + H2O <=> 2-Oxoglutarate + NADPH + H+ (R00264, EC 1.2.1.3). Catalysed by aldehyde dehydrogenase (NAD+): BF38_2505, BF38_3999, BF38_4728.

Name of this pathway: Ascorbate and aldarate metabolism - Bacillus thuringiensis HD1011
KEGG pathway btw00053
Class: Metabolism > Carbohydrate metabolism
